Phosphotransferase system (PTS) - Treponema pallidum subsp. pertenue SamoaD
KEGG pathway tpm02060
Organism: Treponema pallidum subsp. pertenue SamoaD (Prokaryotes > Bacteria > Spirochaetota > Treponema)
Derived from the reference map by orthology, which does not show that the pathway is active here.
Class: Environmental Information Processing > Membrane transport

The phosphoenolpyruvate (PEP)-dependent phosphotransferase system (PTS) is a major mechanism used by bacteria for uptake of carbohydrates, particularly hexoses, hexitols, and disaccharides, where the source of energy is from PEP. The PTS consists of two general components, enzyme I (EI) and histidine phosphocarrier protein (HPr), and of membrane-bound sugar specific permeases (enzymes II). Each enzyme II (EII) complex consists of one or two hydrophobic integral membrane domains (domains C and D) and two hydrophilic domains (domains A and B). EII complexes may exist as distinct proteins or as a single multidomain protein. The PTS catalyzes the uptake of carbohydrates and their conversion into their respective phosphoesters during transport. There are four successive phosphoryl transfers in the PTS. Initial autophosphorylation of EI, using PEP as a substrate, is followed by transfer of the phosphoryl group from EI to HPr. EIIA catalyzes the self-phosphoryl transfer from HPr after which the phosphoryl group is transferred to histidine or cysteine residues of EIIB. The sugar is transported through the membrane-bound EIIC and is phosphorylated by the appropriate sugar-specific EIIB.

Interactions and regulation (reference wiring, genes placed by orthology)
  Key: -> activation, -| inhibition, => induced expression, =| repressed expression, --- binding, -+- dissociation, ..> indirect effect, -/- lost interaction, ... state change.
  Nitrogen is linked to ptsN/TPESAMD_0085 [ptsN] (relation type not given)

Genes
  hpr (TPESAMD_0589): HPr family phosphotransferase system protein [K02784]
  TPESAMD_0085: PTS family fructose (fru) porter component IIA [K02806; EC 2.7.1.-]
  ptsN (TPESAMD_0755): PTS family fructose/mannitol (fru) porter component IIA [K02806; EC 2.7.1.-]
